Nitrogen metabolism in Escherichia coli JB1 95
Subsystem of AGORA2 Escherichia coli JB1 95, a genome-scale metabolic model of Escherichia coli JB1 95, version 2.01. It holds 7 reactions and 6 genes.

reaction | equation | compartment | EC | gene rule | PMID
carbamate hydro-lyase | Cyanate + H2O -> Carbamate | cytosol | 4.2.1.104 | ECJB195_RS06220 or WP_000616241.1 | -
carbamate hydro-lyase | Carbamate + 2 H+ <-> CO2 + Ammonium | cytosol | 4.2.1.104 | WP_000616241.1 or ECJB195_RS06220 | -
Cyanate C-N-lyase | Cyanate + H+ + Bicarbonate <-> Carbamate + CO2 | cytosol | - | WP_000616241.1 or ECJB195_RS06220 | -
NADH:hydroxylamine oxidoreductase | H2O + NAD+ + Ammonium <-> 2 H+ + Hydroxylamine + NADH | cytosol | - | ECJB195_RS15325 or WP_000458809.1 | -
nitric oxide dioxygenase | NADH + 2 Nitric oxide + 2 O2 -> H+ + NAD+ + 2 Nitrate | cytosol | 1.14.12.17 | 869682.4.1492_88.peg | -
nitric oxide dioxygenase | NADPH + 2 Nitric oxide + 2 O2 -> H+ + NADP+ + 2 Nitrate | cytosol | 1.14.12.17 | 869682.4.1492_88.peg | -
Ureidoglycolate hydrolase | H2O + 2 H+ + (-)-Ureidoglycolate -> CO2 + glyoxylate + 2 Ammonium | cytosol | 3.5.3.19 | ECJB195_RS01335 | -

Genes: ECJB195_RS06220, WP_000616241.1, ECJB195_RS15325, WP_000458809.1, 869682.4.1492_88.peg, ECJB195_RS01335